Purine metabolism in an organism or community that the file does not name
Subsystem of GCF_001422545 (apachecolab/GEM-Generation-Pipeline), a genome-scale metabolic model of an organism or community that the file does not name. It holds 10 reactions and 8 genes.
The model file names no subsystems; reactions are grouped by the subsystem or pathway that their identifiers have in BiGG, VMH, KEGG or MetaCyc, so a group may be only a fragment of its pathway.

reaction | equation | compartment | EC | gene rule | PMID
AGPOP: DGTP:pyruvate 2-O-phosphotransferase, cytosol | DGDP + H+ + Phosphoenolpyruvate -> DGTP + Pyruvate | cytosol | 2.7.1.40 | WP_056848294.1 | -
AP3S | ADP + ATP + 4 H+ -> P1,P3-Bis(5-adenosyl) triphosphate + Diphosphate | cytosol | - | WP_056850304.1 | -
TPHAP | H2O + P1,P3-Bis(5-adenosyl) triphosphate -> ADP + AMP + 5 H+ | cytosol | - | - | -
DADNK: Deoxyadenosine kinase | ATP + Deoxyadenosine -> ADP + DAMP + H+ | cytosol | 2.7.1.145, 2.7.1.74, 2.7.1.76 | WP_056848923.1 | -
DGNSK: Deoxyguanosine kinase | ATP + Deoxyguanosine -> ADP + DGMP + H+ | cytosol | 2.7.1.113, 2.7.1.145, 2.7.1.74 | WP_056848300.1 or WP_056848923.1 | -
GDPDPKE | ATP + GTP + 6 H+ -> AMP + PppGpp | cytosol | - | WP_056851414.1 | -
GDTPR | H2O + PppGpp -> 8 H+ + Phosphate + Guanosine 3',5'-bis(diphosphate) | cytosol | - | WP_056851323.1 | -
PPGPPDPE | H2O + PppGpp -> GTP + 7 H+ + Diphosphate | cytosol | - | WP_056851414.1 | -
NDPK9: Nucleoside diphosphate kinase  ATPIDP | ATP + IDP <-> ADP + ITP | cytosol | 2.7.4.6 | WP_025144153.1 or WP_056851595.1 | -
r0280: DATP:pyruvate O2-phosphotransferase Purine metabolism EC:2.7.1.40 | DADP + H+ + Phosphoenolpyruvate -> DATP + Pyruvate | cytosol | 2.7.1.40 | WP_056848294.1 | -